Organism: Bos taurus
Category: Metabolite Pathway / Metabolic
Propagated by homology from SMP0036038

## Summary
A triglyceride (TG, triacylglycerol, TAG, or triacylglyceride) is an ester derived from glycerol and three fatty acids. Triglycerides are the main constituents of body fat in humans and other animals, as well as vegetable fat. They are also present in the blood to enable the bidirectional transference of adipose fat and blood glucose from the liver, and are a major component of human skin oils (Wikipedia). De novo biosynthesis of triglycerides is also known as the phosphatidic acid pathway, and it is mainly associated with the liver and adipose tissue. All membrane-localized enzymes are coloured dark green in the image. First, dihydroxyacetone phosphate (or glycerone phosphate) from glycolysis is used by the cytosolic enzyme glycerol-3-phosphate dehydrogenase [NAD(+)] to synthesize sn-glycerol 3-phosphate. Second, the mitochondrial outer membrane enzyme glycerol-3-phosphate acyltransferase esterifies an acyl-group to the sn-1 position of sn-glycerol 3-phosphate to form 1-acyl-sn-glycerol 3-phosphate (lysophosphatidic acid or LPA). The next three steps are localized to the endoplasmic reticulum membrane. The enzyme 1-acyl-sn-glycerol-3-phosphate acyltransferase converts LPA into phosphatidic acid (1,2-diacyl-sn-glycerol 3-phosphate) by esterifying an acyl-group to the sn-2 position of the glycerol backbone. Next, magnesium-dependent phosphatidate phosphatase catalyzes the conversion of phosphatidic acid into diacylglycerol. Last, the enzyme diacylglycerol O-acyltransferase synthesizes triacylglycerol from diacylglycerol and a fatty acyl-CoA.

## Proteins
Glycerol-3-phosphate dehydrogenase [NAD(+)], cytoplasmic (GPD1, Q5EA88); Dihydroxyacetone phosphate acyltransferase (GNPAT, A4IF87); Lipin 1 (LPIN1, E1BPE8); Diacylglycerol O-acyltransferase 1 (DGAT1, Q8MK44); 1-acyl-sn-glycerol-3-phosphate acyltransferase alpha (AGPAT1, Q95JH2)

## Metabolites
Coenzyme A; DG(22:0/12:0/0:0); Dihydroxyacetone phosphate; Docosanoyl-CoA; Glycerol 3-phosphate; Hydrogen Ion; Isoheptadecanoyl-CoA; LPA(22:0/0:0); Lauroyl-CoA; NAD; NADH; PA(22:0/12:0); Phosphate; TG(22:0/12:0/i-17:0); Water

## Reactions
1. NADH + Dihydroxyacetone phosphate + Hydrogen Ion => NAD + Glycerol 3-phosphate; catalyst: Glycerol-3-phosphate dehydrogenase [NAD(+)], cytoplasmic (GPD1)
2. Docosanoyl-CoA + Glycerol 3-phosphate => Coenzyme A + LPA(22:0/0:0); catalyst: Dihydroxyacetone phosphate acyltransferase (GNPAT)
3. Transport: LPA(22:0/0:0) [Mitochondrial Outer Membrane] => LPA(22:0/0:0) [Endoplasmic Reticulum Membrane]
4. Lauroyl-CoA + LPA(22:0/0:0) => Coenzyme A + PA(22:0/12:0); catalyst: 1-acyl-sn-glycerol-3-phosphate acyltransferase alpha (AGPAT1)
5. Water + PA(22:0/12:0) => DG(22:0/12:0/0:0) + Phosphate; catalyst: Lipin 1 (LPIN1)
6. DG(22:0/12:0/0:0) + Isoheptadecanoyl-CoA => TG(22:0/12:0/i-17:0) + Coenzyme A; catalyst: Diacylglycerol O-acyltransferase 1 (DGAT1)

## Linked pathways
Glycolysis via Dihydroxyacetone phosphate

## References
PMID 8944226, PMID 16305752, PMID 11860120, PMID 19393038, PMID 11827942, PMID 12077321

Pathway: De Novo Triacylglycerol Biosynthesis TG(22:0/12:0/i-17:0) (SMP0109770, PW110813)